One subsystem of 1101 (emmaatlls/git_repository_emma), a genome-scale metabolic model of an organism or community that the file does not name: 4 reactions and 4 genes.
The model file names no subsystems; reactions are grouped by the subsystem or pathway that their identifiers have in BiGG, VMH, KEGG or MetaCyc, so a group may be only a fragment of its pathway.

reaction | equation | compartment | EC | gene rule | PMID
2 5 diketo D gluconate reductase | 2,5-diketo-D-gluconate + H+ + NADPH → 2-Dehydro-D-gluconate + NADP+ | cytosol | - | HAOEBK_03045 | -
Ketoglutarate semialdehyde dehydrogenase | 2 5 Dioxopentanoate + H2O + NADP+ ⇌ 2-Oxoglutarate + 2 H+ + NADPH | cytosol | - | HAOEBK_00440 or HAOEBK_02063 | -
Galacturonate dehydrogenase | D-Galacturonate + H2O + NAD+ ⇌ D-Galactarate + 2 H+ + NADH | cytosol | - | HAOEBK_00034 | -
Glucoronate dehydrogenase | D-Glucuronate + H2O + NAD+ ⇌ D-Glucarate + 2 H+ + NADH | cytosol | - | HAOEBK_00034 | -

Subsystem: Alternate Carbon, Ascorbate and Aldarate Metabolism